One subsystem of Path2Models BMID000000141522, a genome-scale metabolic model of Escherichia coli O55:H7 (strain CB9615 / EPEC): 1 reaction and 1 gene.
The model assigns no subsystems; reactions are grouped by the KEGG pathway of their KEGG reaction, so a group may be only a fragment of its pathway. Arrows are two-way because the pipeline did not curate directions.

1. R09105, EC 3.1.1.-
   H(+) + 4-hydroxybenzoate + hydroquinone ⇌ 4-Hydroxyphenyl-4-hydroxybenzoate + H2O  (intracellular)
   Genes: G2583_0588

Subsystem: Bisphenol degradation